One subsystem of AGORA 1.03 Cronobacter sakazakii ATCC BAA-894, a genome-scale metabolic model of Cronobacter sakazakii ATCC BAA-894: 3 reactions and 1 gene.

reaction | equation | compartment | EC | gene rule | PMID
Myo-Inositol 1-Phosphatase | H2O + 1D-myo-inositol 1-phosphate(2-) -> myo-inositol + phosphate | cytosol | 3.1.3.25 | g.683.peg.3284 | -
Myo-Inositol 3-Phosphatase | H2O + 1D-myo-inositol 3-phosphate(2-) -> myo-inositol + phosphate | cytosol | 3.1.3.25 | g.683.peg.3284 | -
Myo-Inositol 4-Phosphatase | H2O + 1D-myo-inositol 4-phosphate(2-) -> myo-inositol + phosphate | cytosol | 3.1.3.25 | g.683.peg.3284 | -

Subsystem: Inositol phosphate metabolism